# Bacterial chemotaxis - Pseudomonas sp. Stari2
KEGG pathway psdt02030
Organism: Pseudomonas sp. Stari2 (Prokaryotes > Bacteria > other Gammaproteobacteria > Pseudomonas)
Genes are placed on KEGG's reference pathway by orthology. The organism may not use every step.
Only part of this genome's gene assignments is listed here.
Class: Cellular Processes > Cell motility

Interactions and regulation (reference wiring, genes placed by orthology):
- Key: -> activation, -| inhibition, => induced expression, =| repressed expression, --- binding, -+- dissociation, ..> indirect effect, -/- lost interaction, ... state change.
- NH234_09155 [cheA] -> NH234_09160 [cheB] (phosphorylation)
- NH234_09160 [cheB] -> NH234_01595 [mcp]/NH234_03150 [mcp]/NH234_25145 [mcp]; NH234_24550 [aer] (demethylation, inhibition)
- NH234_24550 [aer] -> NH234_09155 [cheA]
- NH234_01595 [mcp]/NH234_03150 [mcp]/NH234_25145 [mcp] -> NH234_09155 [cheA]
- the complex of fliN + fliM + fliG ..> the complex of motA + motB/motD
- Dipeptide -> NH234_05120 [dppA]

Genes:
- fliG (NH234_09025): flagellar motor switch protein FliG [K02410]
- fliM (NH234_09070): flagellar motor switch protein FliM [K02416]
- fliN (NH234_09075): flagellar motor switch protein FliN [K02417]
- motA (NH234_03470): flagellar motor stator protein MotA [K02556]
- motB (NH234_03475): chemotaxis protein MotB [K02557]
- motD (NH234_09170): chemotaxis protein MotB [K02557]
- NH234_01595: methyl-accepting chemotaxis protein [K03406]
- NH234_03150: methyl-accepting chemotaxis protein [K03406]
- NH234_25145: PAS domain-containing methyl-accepting chemotaxis protein [K03406]
- NH234_09155: chemotaxis protein CheA [K03407; EC 2.7.13.3]
- NH234_09160: chemotaxis response regulator protein-glutamate methylesterase [K03412; EC 3.1.1.61, 3.5.1.44]
- NH234_24550: methyl-accepting chemotaxis protein [K03776]
- NH234_05120: ABC transporter substrate-binding protein [K12368]
